# Cardiolipin Biosynthesis CL(i-14:0/i-15:0/i-15:0/i-19:0) (SMP0062796, PW063752)

Organism: Homo sapiens
Category: Disease

## Summary
Cardiolipin (CL) is an important component of the inner mitochondrial membrane where it constitutes about 20% of the total lipid composition. It is essential for the optimal function of numerous enzymes that are involved in mitochondrial energy metabolism. (Wikipedia) Cardiolipin biosynthesis occurs mainly in the mitochondria, but there also exists an alternative synthesis route for CDP-diacylglycerol that takes place in the endoplasmic reticulum. This second route may supplement this pathway. All membrane-localized enzymes are coloured dark green in the image. First, dihydroxyacetone phosphate (or glycerone phosphate) from glycolysis is used by the cytosolic enzyme glycerol-3-phosphate dehydrogenase [NAD(+)] to synthesize sn-glycerol 3-phosphate. Second, the mitochondrial outer membrane enzyme glycerol-3-phosphate acyltransferase esterifies an acyl-group to the sn-1 position of sn-glycerol 3-phosphate to form 1-acyl-sn-glycerol 3-phosphate (lysophosphatidic acid or LPA). Third, the enzyme 1-acyl-sn-glycerol-3-phosphate acyltransferase converts LPA into phosphatidic acid (PA or 1,2-diacyl-sn-glycerol 3-phosphate) by esterifying an acyl-group to the sn-2 position of the glycerol backbone. PA is then transferred to the inner mitochondrial membrane to continue cardiolipin synthesis. Fourth, magnesium-dependent phosphatidate cytidylyltransferase catalyzes the conversion of PA into CDP-diacylglycerol. Fifth, CDP-diacylglycerol--glycerol-3-phosphate 3-phosphatidyltransferase synthesizes phosphatidylglycerophosphate (PGP). Sixth, phosphatidylglycerophosphatase and protein-tyrosine phosphatase dephosphorylates PGP to form phosphatidylglycerol (PG). Last, cardiolipin synthase catalyzes the synthesis of cardiolipin by transferring a phosphatidyl group from a second CDP-diacylglycerol to PG. It requires a divalent metal cation cofactor. Newly synthesized cardiolipins undergo remodeling, a process carried out by the enzyme tafazzin. A mutated tafazzin gene disrupts this post-synthetic remodeling and causes Barth syndrome (BTHS), an X-linked human disease (PMID: 16973164). BTHS patients seem to lack acyl specificity and consequently, many potential cardiolipin species can exist (PMID: 16226238).

## Steps
1. NADH + Dihydroxyacetone phosphate + Hydrogen Ion => NAD + Glycerol 3-phosphate; enzyme: Glycerol-3-phosphate dehydrogenase [NAD(+)], cytoplasmic (GPD1)
2. Isotetradecanoyl-CoA + Glycerol 3-phosphate => Coenzyme A + LPA(i-14:0/0:0); enzyme: Glycerol-3-phosphate acyltransferase 1, mitochondrial (GPAM)
3. LPA(i-14:0/0:0) + Isopentadecanoyl-CoA => Coenzyme A + PA(i-14:0/i-15:0); enzyme: 1-acyl-sn-glycerol-3-phosphate acyltransferase epsilon (AGPAT5)
4. Cytidine triphosphate + PA(i-14:0/i-15:0) => CDP-DG(i-14:0/i-15:0) + Pyrophosphate; enzyme: Phosphatidate cytidylyltransferase 2 (CDS2); EC 2.7.7.41
5. CDP-DG(i-14:0/i-15:0) + Glycerol 3-phosphate => PGP(i-14:0/i-15:0) + Cytidine monophosphate; enzyme: CDP-diacylglycerol--glycerol-3-phosphate 3-phosphatidyltransferase, mitochondrial (PGS1); EC 2.7.8.5
6. PGP(i-14:0/i-15:0) + Water => PG(i-14:0/i-15:0) + Phosphate; enzyme: Phosphatidylglycerophosphatase and protein-tyrosine phosphatase 1 (PTPMT1)
7. CDP-DG(i-15:0/i-19:0) + PG(i-14:0/i-15:0) => Cytidine monophosphate + CL(i-14:0/i-15:0/i-15:0/i-19:0); enzyme: Cardiolipin synthase (CRLS1)

## Linked pathways
Glycolysis via Dihydroxyacetone phosphate

## Proteins
Phosphatidate cytidylyltransferase 2 (CDS2, O95674); Cardiolipin synthase (CRLS1, Q9UJA2); CDP-diacylglycerol--glycerol-3-phosphate 3-phosphatidyltransferase, mitochondrial (PGS1, Q32NB8); Glycerol-3-phosphate acyltransferase 1, mitochondrial (GPAM, Q9HCL2); Glycerol-3-phosphate dehydrogenase [NAD(+)], cytoplasmic (GPD1, P21695); Phosphatidylglycerophosphatase and protein-tyrosine phosphatase 1 (PTPMT1, Q8WUK0); 1-acyl-sn-glycerol-3-phosphate acyltransferase epsilon (AGPAT5, Q9NUQ2)

## Metabolites
CDP-DG(i-14:0/i-15:0); CDP-DG(i-15:0/i-19:0); CL(i-14:0/i-15:0/i-15:0/i-19:0); Coenzyme A; Cytidine monophosphate; Cytidine triphosphate; Dihydroxyacetone phosphate; Glycerol 3-phosphate; Hydrogen Ion; Isopentadecanoyl-CoA; Isotetradecanoyl-CoA; LPA(i-14:0/0:0); NAD; NADH; PA(i-14:0/i-15:0); PG(i-14:0/i-15:0); PGP(i-14:0/i-15:0); Phosphate; Pyrophosphate; Water

## References
PMID 16678169, PMID 21173190, PMID 22409430, PMID 18238778, PMID 16460752, PMID 24549054, PMID 7772607, PMID 14702039, PMID 17974005